One subsystem of Roseibacterium-elongatum (paromita98/RECONSTRUCTION-OF-GENOME-SCALE-METABOLIC-MODEL), a genome-scale metabolic model of Roseicyclus elongatus: 19 reactions and 5 genes.

1. ATP:pyruvate,phosphate phosphotransferase, EC 2.7.9.1
   Phosphate + Pyruvate + ATP => PPi + 2 H+ + AMP + Phosphoenolpyruvate  (cytosol)
   Genes: NZ_CP004372_1_3266392_3263984
   KEGG R00206; MetaNetX MNXR103107

2. phosphate:oxaloacetate carboxy-lyase (adding phosphate;phosphoenolpyruvate-forming), EC 4.1.1.31
   H2O + CO2 + Phosphoenolpyruvate => Phosphate + H+ + Oxaloacetate  (cytosol)
   Genes: NZ_CP004372_1_3031304_3028776
   KEGG R00345; MetaNetX MNXR103096

3. acetyl-CoA:oxaloacetate C-acetyltransferase (thioester-hydrolysing), EC 2.3.3.3, 2.3.3.16, 2.3.3.1, 4.1.3.7
   H2O + Acetyl-CoA + Oxaloacetate => H+ + CoA + Citrate  (cytosol)
   KEGG R00351; MetaNetX MNXR96920

4. citrate hydroxymutase, EC 4.2.1.3, 4.2.1.4
   Citrate <=> Isocitrate  (cytosol)
   Genes: NZ_CP004372_1_2058122_2060854
   KEGG R01324; MetaNetX MNXR95384

5. Isocitrate:NADP+ oxidoreductase (decarboxylating), EC 1.1.1.42
   NADP + Isocitrate => CO2 + 2-Oxoglutarate + NADPH  (cytosol)
   Genes: NZ_CP004372_1_1332701_1330527
   KEGG R00267; MetaNetX MNXR100781

6. L-Glutamate:ferredoxin oxidoreductase (transaminating), EC 1.4.7.1
   2 H+ + 2-Oxoglutarate + L-Glutamine + 2 Reducedferredoxin => 2 L-Glutamate + 2 Oxidizedferredoxin  (cytosol)
   Genes: NZ_CP004372_1_1006310_1001895

7. Isocitrate:NAD+ oxidoreductase (decarboxylating), EC 1.1.1.87, 1.1.1.286
   NAD + Isocitrate => CO2 + NADH + 2-Oxoglutarate  (cytosol)
   KEGG R00709; MetaNetX MNXR100782

8. Isocitrate:NADP+ oxidoreductase (decarboxylating), EC 1.1.1.42
   NADP + Isocitrate <=> H+ + NADPH + Oxalosuccinate  (cytosol)
   Genes: NZ_CP004372_1_1332701_1330527
   KEGG R01899; MetaNetX MNXR105340

9. oxalosuccinate carboxy-lyase (2-oxoglutarate-forming), EC 1.1.1.42
   H+ + Oxalosuccinate => CO2 + 2-Oxoglutarate  (cytosol)
   Genes: NZ_CP004372_1_1332701_1330527
   KEGG R00268; MetaNetX MNXR105305

10. Isocitrate:NADP+ oxidoreductase, EC 1.1.1.42
   NADP + D-threo-Isocitric acid <=> H+ + NADPH + Oxalosuccinate  (cytosol)
   Genes: NZ_CP004372_1_1332701_1330527

11. Isocitrate:NADP+ oxidoreductase, EC 1.1.1.42
   NADP + D-erythro-Isocitric acid <=> H+ + NADPH + Oxalosuccinate  (cytosol)
   Genes: NZ_CP004372_1_1332701_1330527

12. isocitrate hydro-lyase (cis-aconitate-forming), EC 4.2.1.3, 4.2.1.4
   Isocitrate <=> H2O + cis-Aconitate  (cytosol)
   Genes: NZ_CP004372_1_2058122_2060854
   KEGG R01900; MetaNetX MNXR95387

13. citrate hydro-lyase (cis-aconitate-forming), EC 4.2.1.3, 4.2.1.4
   Citrate <=> H2O + cis-Aconitate  (cytosol)
   Genes: NZ_CP004372_1_2058122_2060854
   KEGG R01325; MetaNetX MNXR95386

14. isocitrate hydro-lyase (cis-aconitate-forming), EC 4.2.1.3, 4.2.1.4
   D-threo-Isocitric acid <=> H2O + cis-Aconitate  (cytosol)
   Genes: NZ_CP004372_1_2058122_2060854

15. isocitrate hydro-lyase (cis-aconitate-forming), EC 4.2.1.3, 4.2.1.4
   D-erythro-Isocitric acid <=> H2O + cis-Aconitate  (cytosol)
   Genes: NZ_CP004372_1_2058122_2060854

16. citrate hydroxymutase, EC 4.2.1.3, 4.2.1.4
   Citrate <=> D-threo-Isocitric acid  (cytosol)
   Genes: NZ_CP004372_1_2058122_2060854

17. Isocitrate:NADP+ oxidoreductase (decarboxylating), EC 1.1.1.42
   NADP + D-threo-Isocitric acid => CO2 + 2-Oxoglutarate + NADPH  (cytosol)
   Genes: NZ_CP004372_1_1332701_1330527

18. citrate hydroxymutase, EC 4.2.1.3, 4.2.1.4
   Citrate <=> D-erythro-Isocitric acid  (cytosol)
   Genes: NZ_CP004372_1_2058122_2060854

19. Isocitrate:NADP+ oxidoreductase (decarboxylating), EC 1.1.1.42
   NADP + D-erythro-Isocitric acid => CO2 + 2-Oxoglutarate + NADPH  (cytosol)
   Genes: NZ_CP004372_1_1332701_1330527

Subsystem: L-glutamine biosynthesis III